phosphatidate metabolism, as a signaling molecule in an organism or community that the file does not name
Subsystem of Mergem of draft translated to metanetx (mergem v1.1.0) (natJimenez/eukaryo_methods), a genome-scale metabolic model of an organism or community that the file does not name. It holds 4 reactions and 45 genes.
The model file names no subsystems; reactions are grouped by the subsystem or pathway that their identifiers have in BiGG, VMH, KEGG or MetaCyc, so a group may be only a fragment of its pathway.

1. phosphatidylinositol phospholipase C (MNXR148156)
   a 1-phosphatidyl-1D-myo-inositol 4,5-bisphosphate + H2O => a 1,2-diacyl-sn-glycerol + D-myo-inositol (1,4,5)-trisphosphate + H+  (cytosol)
   Genes: gp_EGV__NINE____THREE____ZERO____EIGHT____ZERO______FOUR____SIX______ONE__ or gp_EGW__ZERO____FIVE____FOUR____SIX____ZERO______FOUR____SIX______ONE__ or gp_EGV__NINE____TWO____TWO____ONE____TWO______FOUR____SIX______ONE__ or gp_EGW__ONE____FOUR____EIGHT____FIVE____ONE______FOUR____SIX______ONE__ or gp_EGW__ZERO____EIGHT____THREE____SEVEN____TWO______FOUR____SIX______ONE__ or gp_EGW__ONE____TWO____THREE____ONE____FIVE______FOUR____SIX______ONE__ or gp_EGV__NINE____FOUR____NINE____ZERO____FIVE______FOUR____SIX______ONE__ or gp_EGW__ZERO____EIGHT____TWO____ZERO____THREE______FOUR____SIX______ONE__ or gp_EGV__NINE____FOUR____ONE____FOUR____ZERO______FOUR____SIX______ONE__ or gp_EGV__NINE____FIVE____FIVE____EIGHT____TWO______FOUR____SIX______ONE__ or gp_EGW__ZERO____FOUR____FOUR____SEVEN____SIX______FOUR____SIX______ONE__ or gp_EGW__ZERO____FOUR____TWO____THREE____NINE______FOUR____SIX______ONE__ or gp_EGV__NINE____TWO____SIX____SEVEN____FOUR______FOUR____SIX______ONE__ or gp_EGV__NINE____THREE____FIVE____SIX____THREE______FOUR____SIX______ONE__ or gp_EGV__NINE____THREE____ONE____SEVEN____TWO______FOUR____SIX______ONE__ or gp_EGV__NINE____THREE____ZERO____NINE____SEVEN______FOUR____SIX______ONE__ or gp_EGV__NINE____EIGHT____SIX____EIGHT____TWO______FOUR____SIX______ONE__ or gp_EGW__ZERO____EIGHT____THREE____SEVEN____SIX______FOUR____SIX______ONE__ or gp_EGV__NINE____FOUR____FOUR____EIGHT____THREE______FOUR____SIX______ONE__ or gp_EGW__ZERO____EIGHT____THREE____SEVEN____ONE______FOUR____SIX______ONE__ or gp_EGW__ZERO____TWO____EIGHT____FIVE____TWO______FOUR____SIX______ONE__ or gp_EGW__ONE____FOUR____NINE____ZERO____TWO______FOUR____SIX______ONE__ or gp_EGW__ONE____ONE____EIGHT____EIGHT____SEVEN______FOUR____SIX______ONE__ or gp_EGW__ZERO____THREE____FIVE____NINE____ZERO______FOUR____SIX______ONE__ or gp_EGV__NINE____THREE____ZERO____EIGHT____TWO______FOUR____SIX______ONE__

2. diacylglycerol kinase (MNXR115829)
   ATP + a 1,2-diacyl-sn-glycerol => H+ + a 1,2-diacyl-sn-glycerol 3-phosphate + ADP  (cytosol)
   Genes: gp_EGW__ONE____TWO____FIVE____TWO____FIVE______FOUR____SIX______ONE__ or gp_EGW__ZERO____SEVEN____NINE____EIGHT____SIX______FOUR____SIX______ONE__ or gp_EGV__NINE____FIVE____NINE____ONE____SEVEN______FOUR____SIX______ONE__ or gp_EGV__NINE____SIX____SIX____FOUR____THREE______FOUR____SIX______ONE__ or gp_EGW__ZERO____TWO____FOUR____NINE____FOUR______FOUR____SIX______ONE__ or gp_EGV__NINE____TWO____FOUR____SIX____NINE______FOUR____SIX______ONE__ or gp_EGW__ZERO____THREE____NINE____TWO____FOUR______FOUR____SIX______ONE__ or gp_EGV__NINE____NINE____FIVE____SEVEN____TWO______FOUR____SIX______ONE__ or gp_EGV__NINE____NINE____FIVE____SEVEN____ONE______FOUR____SIX______ONE__ or gp_EGW__ZERO____FOUR____SIX____NINE____ONE______FOUR____SIX______ONE__ or gp_EGV__NINE____SIX____NINE____FIVE____FIVE______FOUR____SIX______ONE__

3. phosphatidylcholine cholineesterase (MNXR116125)
   a phosphatidylcholine + H2O => a 1,2-diacyl-sn-glycerol 3-phosphate + choline + H+  (cytosol)
   Genes: gp_EGV__NINE____TWO____SEVEN____EIGHT____ZERO______FOUR____SIX______ONE__ or gp_EGV__NINE____FOUR____THREE____ONE____FOUR______FOUR____SIX______ONE__ or gp_EGW__ZERO____FIVE____FOUR____FIVE____FOUR______FOUR____SIX______ONE__ or gp_EGV__NINE____FOUR____NINE____ZERO____FIVE______FOUR____SIX______ONE__ or gp_EGW__ZERO____THREE____FIVE____SEVEN____ONE______FOUR____SIX______ONE__ or gp_EGW__ZERO____ZERO____ZERO____ONE____ZERO______FOUR____SIX______ONE__ or gp_EGV__NINE____NINE____ZERO____NINE____FOUR______FOUR____SIX______ONE__ or gp_EGW__ZERO____SIX____FOUR____ZERO____EIGHT______FOUR____SIX______ONE__

4. diacylglycerol pyrophosphate phosphatase (MNXR116826)
   a 1,2-diacyl-sn-glycerol 3-diphosphate + H2O => a 1,2-diacyl-sn-glycerol 3-phosphate + phosphate + H+  (cytosol)
   Genes: gp_EGW__ZERO____TWO____EIGHT____THREE____NINE______FOUR____SIX______ONE__ or gp_EGV__NINE____FOUR____SIX____SIX____FOUR______FOUR____SIX______ONE__

Genes: gp_EGV__NINE____THREE____ZERO____EIGHT____ZERO______FOUR____SIX______ONE__, gp_EGW__ZERO____FIVE____FOUR____SIX____ZERO______FOUR____SIX______ONE__, gp_EGV__NINE____TWO____TWO____ONE____TWO______FOUR____SIX______ONE__, gp_EGW__ONE____FOUR____EIGHT____FIVE____ONE______FOUR____SIX______ONE__, gp_EGW__ZERO____EIGHT____THREE____SEVEN____TWO______FOUR____SIX______ONE__, gp_EGW__ONE____TWO____THREE____ONE____FIVE______FOUR____SIX______ONE__, gp_EGV__NINE____FOUR____NINE____ZERO____FIVE______FOUR____SIX______ONE__, gp_EGW__ZERO____EIGHT____TWO____ZERO____THREE______FOUR____SIX______ONE__, gp_EGV__NINE____FOUR____ONE____FOUR____ZERO______FOUR____SIX______ONE__, gp_EGV__NINE____FIVE____FIVE____EIGHT____TWO______FOUR____SIX______ONE__, gp_EGW__ZERO____FOUR____FOUR____SEVEN____SIX______FOUR____SIX______ONE__, gp_EGW__ZERO____FOUR____TWO____THREE____NINE______FOUR____SIX______ONE__, gp_EGV__NINE____TWO____SIX____SEVEN____FOUR______FOUR____SIX______ONE__, gp_EGV__NINE____THREE____FIVE____SIX____THREE______FOUR____SIX______ONE__, gp_EGV__NINE____THREE____ONE____SEVEN____TWO______FOUR____SIX______ONE__, gp_EGV__NINE____THREE____ZERO____NINE____SEVEN______FOUR____SIX______ONE__, gp_EGV__NINE____EIGHT____SIX____EIGHT____TWO______FOUR____SIX______ONE__, gp_EGW__ZERO____EIGHT____THREE____SEVEN____SIX______FOUR____SIX______ONE__, gp_EGV__NINE____FOUR____FOUR____EIGHT____THREE______FOUR____SIX______ONE__, gp_EGW__ZERO____EIGHT____THREE____SEVEN____ONE______FOUR____SIX______ONE__, gp_EGW__ZERO____TWO____EIGHT____FIVE____TWO______FOUR____SIX______ONE__, gp_EGW__ONE____FOUR____NINE____ZERO____TWO______FOUR____SIX______ONE__, gp_EGW__ONE____ONE____EIGHT____EIGHT____SEVEN______FOUR____SIX______ONE__, gp_EGW__ZERO____THREE____FIVE____NINE____ZERO______FOUR____SIX______ONE__, gp_EGV__NINE____THREE____ZERO____EIGHT____TWO______FOUR____SIX______ONE__, gp_EGW__ONE____TWO____FIVE____TWO____FIVE______FOUR____SIX______ONE__, gp_EGW__ZERO____SEVEN____NINE____EIGHT____SIX______FOUR____SIX______ONE__, gp_EGV__NINE____FIVE____NINE____ONE____SEVEN______FOUR____SIX______ONE__, gp_EGV__NINE____SIX____SIX____FOUR____THREE______FOUR____SIX______ONE__, gp_EGW__ZERO____TWO____FOUR____NINE____FOUR______FOUR____SIX______ONE__, gp_EGV__NINE____TWO____FOUR____SIX____NINE______FOUR____SIX______ONE__, gp_EGW__ZERO____THREE____NINE____TWO____FOUR______FOUR____SIX______ONE__, gp_EGV__NINE____NINE____FIVE____SEVEN____TWO______FOUR____SIX______ONE__, gp_EGV__NINE____NINE____FIVE____SEVEN____ONE______FOUR____SIX______ONE__, gp_EGW__ZERO____FOUR____SIX____NINE____ONE______FOUR____SIX______ONE__, gp_EGV__NINE____SIX____NINE____FIVE____FIVE______FOUR____SIX______ONE__, gp_EGV__NINE____TWO____SEVEN____EIGHT____ZERO______FOUR____SIX______ONE__, gp_EGV__NINE____FOUR____THREE____ONE____FOUR______FOUR____SIX______ONE__, gp_EGW__ZERO____FIVE____FOUR____FIVE____FOUR______FOUR____SIX______ONE__, gp_EGW__ZERO____THREE____FIVE____SEVEN____ONE______FOUR____SIX______ONE__, gp_EGW__ZERO____ZERO____ZERO____ONE____ZERO______FOUR____SIX______ONE__, gp_EGV__NINE____NINE____ZERO____NINE____FOUR______FOUR____SIX______ONE__, gp_EGW__ZERO____SIX____FOUR____ZERO____EIGHT______FOUR____SIX______ONE__, gp_EGW__ZERO____TWO____EIGHT____THREE____NINE______FOUR____SIX______ONE__, gp_EGV__NINE____FOUR____SIX____SIX____FOUR______FOUR____SIX______ONE__